Glycine, serine and threonine metabolism in Roseburia sp. CAG:182 (metagenomic species pangenome msp_0237)
Subsystem of Gut microbiome atlas model msp_0237, a genome-scale metabolic model of Roseburia sp. CAG:182 (metagenomic species pangenome msp_0237). It holds 19 reactions.
The model file names no subsystems; reactions are grouped by the subsystem or pathway that their identifiers have in BiGG, VMH, KEGG or MetaCyc, so a group may be only a fragment of its pathway.

1. ATP:L-aspartate 4-phosphotransferase (rxn00337), EC 2.7.2.4
   ATP + L-Aspartate + H+ <=> ADP + 4-Phospho-L-aspartate  (cytosol)

2. L-Aspartate-4-semialdehyde:NADP+ oxidoreductase (phosphorylating) (rxn01643), EC 1.2.1.11
   NADP + Phosphate + L-Aspartate4-semialdehyde <=> NADPH + 4-Phospho-L-aspartate  (cytosol)

3. Sarcosine:oxygen oxidoreductase (demethylating) (rxn00433), EC 1.5.3.1
   H2O + O2 + Sarcosine => H2O2 + Glycine + Formaldehyde  (cytosol)

4. Aminoacetic acid:oxygen oxidoreductase (deaminating) (rxn00269), EC 1.4.3.3, 1.4.3.19
   H2O + O2 + Glycine => NH3 + H2O2 + Glyoxalate  (cytosol)

5. Glycine:2-oxoglutarate aminotransferase (rxn00275), EC 2.6.1.4
   2-Oxoglutarate + Glycine <=> L-Glutamate + Glyoxalate  (cytosol)

6. 3-Phosphoserine:2-oxoglutarate aminotransferase (rxn02914), EC 2.6.1.52
   2-Oxoglutarate + phosphoserine <=> L-Glutamate + 3-Phosphonooxypyruvate  (cytosol)

7. L-2,4-diaminobutyrate:2-oxoglutarate 4-aminotransferase (rxn04786), EC 2.6.1.76
   L-Glutamate + L-Aspartate4-semialdehyde <=> 2-Oxoglutarate + L-2,4-Diaminobutyrate  (cytosol)

8. L-2,4-diaminobutanoate carboxy-lyase (rxn07465), EC 4.1.1.86
   H+ + L-2,4-Diaminobutyrate => CO2 + 1,3-Propanediamine  (cytosol)

9. 3-Phospho-D-glycerate:NAD+ 2-oxidoreductase (rxn01101), EC 1.1.1.95
   NADH + H+ + 3-Phosphonooxypyruvate => NAD + 3-Phosphoglycerate  (cytosol)

10. L-Threonine acetaldehyde-lyase (rxn00541), EC 4.1.2.5
   Glycine + Acetaldehyde => L-Threonine  (cytosol)

11. L-threonine ammonia-lyase (rxn00737), EC 4.3.1.19
   L-Threonine => NH3 + 2-Oxobutyrate  (cytosol)

12. L-Cystathionine Lysteine-lyase (deaminating) (rxn00742), EC 4.4.1.1
   H2O + Cystathionine <=> NH3 + L-Cysteine + 2-Oxobutyrate  (cytosol)

13. 5,10-Methylenetetrahydrofolate:glycine hydroxymethyltransferase (rxn00692), EC 2.1.2.1
   H2O + Glycine + 5-10-Methylenetetrahydrofolate <=> L-Serine + Tetrahydrofolate  (cytosol)

14. L-serine ammonia-lyase (rxn00165), EC 4.2.1.13, 4.3.1.15, 4.3.1.17, 4.3.1.19
   L-Serine => NH3 + Pyruvate  (cytosol)

15. L-Serine hydro-lyase (adding indoleglycerol-phosphate) (rxn01964), EC 4.2.1.20
   L-Serine + Indoleglycerol phosphate => H2O + L-Tryptophan + Glyceraldehyde3-phosphate  (cytosol)

16. L-Threonine:NAD+ oxidoreductase (rxn01068), EC 1.1.1.103
   NADH + H+ + L-2-Amino-acetoacetate => NAD + L-Threonine  (cytosol)

17. ATP:L-homoserine O-phosphotransferase (rxn01300), EC 2.7.1.39
   ATP + L-Homoserine => ADP + O-Phospho-L-homoserine  (cytosol)

18. O-Phospho-L-homoserine phospho-lyase (adding water) (rxn01069), EC 4.2.3.1, 4.2.99.2
   H2O + O-Phospho-L-homoserine => Phosphate + H+ + L-Threonine  (cytosol)

19. L-Allothreonine acetaldehyde-lyase (rxn04142), EC 4.1.2.5
   L-Allothreonine => Glycine + Acetaldehyde  (cytosol)